Methane metabolism - Buchnera aphidicola JF99 (Acyrthosiphon pisum)
KEGG pathway bajc00680
Organism: Buchnera aphidicola JF99 (Acyrthosiphon pisum) (Prokaryotes > Bacteria > Enterobacteria > Buchnera)
Projected from a reference pathway through KEGG orthologs, so not all of it need apply to this organism.
Class: Metabolism > Energy metabolism

Formaldehyde assimilation, ribulose monophosphate pathway (module M00345, partly present)
Step 1: D-Ribulose 5-phosphate + Formaldehyde => D-arabino-Hex-3-ulose 6-phosphate. Reaction R05338. No gene is listed for this step.
Step 2: D-arabino-Hex-3-ulose 6-phosphate => D-Fructose 6-phosphate. Reaction R05339. No gene is listed for this step.
Step 3: D-Fructose 6-phosphate => D-Fructose 1,6-bisphosphate. ATP + D-Fructose 6-phosphate <=> ADP + D-Fructose 1,6-bisphosphate (R00756, EC 2.7.1.11). Catalysed by 6-phosphofructokinase 1: CWS_01585.
Step 4: D-Fructose 1,6-bisphosphate <=> D-Glyceraldehyde 3-phosphate. D-Fructose 1,6-bisphosphate <=> Glycerone phosphate + D-Glyceraldehyde 3-phosphate (R01068, EC 4.1.2.13). Catalysed by fructose-bisphosphate aldolase, class II: CWS_02355.

Further reactions
Glycine => L-Serine. 5,10-Methylenetetrahydrofolate + Glycine + H2O <=> Tetrahydrofolate + L-Serine (R00945, EC 2.1.2.1). Catalysed by glycine hydroxymethyltransferase: glyA (CWS_01500).
2-Phospho-D-glycerate <=> Phosphoenolpyruvate. 2-Phospho-D-glycerate <=> Phosphoenolpyruvate + H2O (R00658, EC 4.2.1.11). Catalysed by enolase 1/2/3: eno (CWS_02175).
Acetate <=> Acetyl phosphate. ATP + Acetate <=> ADP + Acetyl phosphate (R00315, EC 2.7.2.1). Catalysed by acetate kinase: CWS_00915.
3-Phosphonooxypyruvate => O-Phospho-L-serine. O-Phospho-L-serine + 2-Oxoglutarate <=> 3-Phosphonooxypyruvate + L-Glutamate (R04173, EC 2.6.1.52). Catalysed by phosphoserine aminotransferase: CWS_01625.
L-Serine => 5,10-Methylenetetrahydromethanopterin. L-Serine + 5,6,7,8-Tetrahydromethanopterin <=> 5,10-Methylenetetrahydromethanopterin + Glycine + H2O (R09099, EC 2.1.2.1). Catalysed by glycine hydroxymethyltransferase: glyA.
2-Phospho-D-glycerate <=> 3-Phospho-D-glycerate (R01518, EC 5.4.2.11). Catalysed by 2,3-bisphosphoglycerate-dependent phosphoglycerate mutase: gpmA (CWS_01580).
